menthol biosynthesis in an organism or community that the file does not name
Subsystem of metaCycRxns (SysBioChalmers/RAVEN), a genome-scale metabolic model of an organism or community that the file does not name. It holds 12 reactions.

1. geranyldiphosphate diphosphate lyase (limonene forming), EC 4.2.3.16
   Geranyldiphosphate -> Limonene + PPi

2. (-)-limonene,NADPH:oxygen oxidoreductase (3-hydroxylating), EC 1.14.14.99
   Limonene + O2 + Red-NADPH-Hemoprotein-Reductases -> (-)-trans-Isopiperitenol + Flavin + H2O

3. (-)-trans-isopiperitenol:NAD+ oxidoreductase, EC 1.1.1.223
   (-)-trans-Isopiperitenol + NAD -> (-)-(4R)-Isopiperitenone + NADH + H+

4. (+)-cis-isopulegone:NADP+ oxidoreductase, EC 1.3.1.82
   (-)-(4R)-Isopiperitenone + NADPH + H+ -> (+)-cis-Isopulegone + NADP

5. (+)-cis-Isopulegone isomerase
   (+)-cis-Isopulegone <-> Pulegone
   Evidence: PMID 15542490

6. (+)-pulegone,NADPH:oxygen oxidoreductase (9-hydroxylating), EC 1.14.14.143
   Pulegone + O2 + Red-NADPH-Hemoprotein-Reductases -> (+)-Menthofuran + Flavin + 2 H2O

7. (+)-Pulegone reductase, EC 1.3.1.81
   Pulegone + NADPH + H+ -> (+)-Isomenthone + NADP

8. RXN-5166
   (+)-Isomenthone + NADPH + H+ -> (+)-neoisomenthol + NADP
   Evidence: PMID 15542490

9. RXN-5165
   (+)-Isomenthone + NADPH + H+ -> (+)-isomenthol + NADP

10. (+)-Pulegone reductase, EC 1.3.1.81
   Pulegone + NADPH + H+ -> l-Menthone + NADP

11. (-)-menthol:NADP+ oxidoreductase, EC 1.1.1.207
   l-Menthone + NADPH + H+ -> L-Menthol + NADP

12. (+)-neomenthol:NADP+ oxidoreductase, EC 1.1.1.208
   l-Menthone + NADPH + H+ -> (+)-Neomenthol + NADP